Oxidative phosphorylation - Bacillus sp. BH072
KEGG pathway bacb00190
Organism: Bacillus sp. BH072 (Prokaryotes > Bacteria > Bacilli > Bacillus)
Derived from the reference map by orthology, which does not show that the pathway is active here.
Class: Metabolism > Energy metabolism

[Reactions]
  Succinate + Quinone => Fumarate + Hydroquinone. Quinone + Succinate <=> Hydroquinone + Fumarate (R02164, EC 1.3.5.1). Catalysed by succinate dehydrogenase flavoprotein subunit: sdhA (OY17_16060); succinate dehydrogenase iron-sulfur subunit: sdhB (OY17_16055); succinate dehydrogenase cytochrome b subunit: OY17_16065.

[Other genes on the map]
  OY17_09290: pyridine nucleotide-disulfide oxidoreductase [K03885; EC 1.6.5.9]
  OY17_17895: NADH dehydrogenase [K03885; EC 1.6.5.9]
  OY17_13635: menaquinol-cytochrome C reductase [K03886; EC 7.1.1.8]
  OY17_13630: cytochrome b6 [K03887; EC 7.1.1.8]
  OY17_13625: cytochrome Cbb3 [K03888; EC 7.1.1.8]
  OY17_06865: protoheme IX farnesyltransferase [K02257; EC 2.5.1.141]
  OY17_10445: protoheme IX farnesyltransferase [K02257; EC 2.5.1.141]
  OY17_10465: cytochrome B6 [K02277; EC 7.1.1.9]
  OY17_10460: cytochrome B oxidoreductase [K02276; EC 7.1.1.9]
  OY17_10455: quinol oxidase subunit 1 [K02274; EC 7.1.1.9]
  OY17_10450: cytochrome B [K02275; EC 7.1.1.9]
  OY17_10440: heme A synthase [K02259; EC 1.17.99.9]
  OY17_01350: quinol oxidase subunit 4 [K02829; EC 7.1.1.5]
  OY17_01355: cytochrome o ubiquinol oxidase subunit III [K02828; EC 7.1.1.5]
  OY17_01360: quinol oxidase subunit 1 [K02827; EC 7.1.1.5]
  OY17_01365: quinol oxidase subunit 2 [K02826; EC 7.1.1.5]
  OY17_01665: cytochrome D ubiquinol oxidase subunit I [K00425; EC 7.1.1.7]
  OY17_17165: cytochrome D ubiquinol oxidase subunit I [K00425; EC 7.1.1.7]
  OY17_01660: cytochrome d ubiquinol oxidase subunit 2 [K00426; EC 7.1.1.7]
  OY17_17170: membrane protein [K00426; EC 7.1.1.7]
  OY17_00670: ATP F0F1 synthase subunit alpha [K02111; EC 7.1.2.2, 7.2.2.1]
  OY17_00660: ATP F0F1 synthase subunit beta [K02112; EC 7.1.2.2, 7.2.2.1]
  OY17_00665: ATP synthase F0F1 subunit gamma [K02115]
  OY17_00675: ATP synthase F0F1 subunit delta [K02113]
  OY17_00655: ATP synthase F0F1 subunit epsilon [K02114]
  OY17_00690: ATP synthase subunit A [K02108]
  OY17_00680: ATP synthase F0F1 subunit B [K02109]
  OY17_00685: ATP synthase F0F1 subunit C [K02110]
  OY17_02490: inorganic pyrophosphatase [K15986; EC 3.6.1.1]
  OY17_19385: pyrophosphatase [K06019; EC 3.6.1.1]

[Modules complete in this genome]
  Cytochrome bc1 complex respiratory unit (M00151)
  Cytochrome c oxidase, prokaryotes (M00155)
  Cytochrome aa3-600 menaquinol oxidase (M00416)
  F-type ATPase, prokaryotes and chloroplasts (M00157)
